Path2Models BMID000000141547: Primary bile acid biosynthesis
Organism: Bacillus subtilis subsp. subtilis str. RO-NN-1
2 reactions and 1 gene.
The model assigns no subsystems; reactions are grouped by the KEGG pathway of their KEGG reaction, so a group may be only a fragment of its pathway. Arrows are two-way because the pipeline did not curate directions.

reaction | equation | compartment | EC | gene rule | PMID
MNXR5927_i: Glycocholate amidohydrolase | glycocholate + H2O <=> glycine + cholate | intracellular | 3.5.1.24 | I33_4122 | -
MNXR35763_i: Taurocholate amidohydrolase | H2O + Taurocholate <=> taurine + cholate | intracellular | 3.5.1.24 | I33_4122 | -